# Ubiquinone and other terpenoid-quinone biosynthesis - Sphingobium sp. AntQ-1
KEGG pathway spag00130
Organism: Sphingobium sp. AntQ-1 (Prokaryotes > Bacteria > Alphaproteobacteria > Sphingobium)
Genes are placed on KEGG's reference pathway by orthology. The organism may not use every step.
Only part of this genome's gene assignments is listed here.
Class: Metabolism > Metabolism of cofactors and vitamins

## Ubiquinone biosynthesis, prokaryotes, chorismate (+ polyprenyl-PP) => ubiquinol (module M00117, partly present)
1) Chorismate <=> 4-Hydroxybenzoate. Reaction R01302.
2) 4-Hydroxybenzoate + all-trans-Polyprenyl diphosphate => 4-Hydroxy-3-polyprenylbenzoate. all-trans-Polyprenyl diphosphate + 4-Hydroxybenzoate <=> 4-Hydroxy-3-polyprenylbenzoate + Diphosphate (R05000, EC 2.5.1.39). Catalysed by 4-hydroxybenzoate polyprenyltransferase: COQ2 (sphantq_02218).
3) 4-Hydroxy-3-polyprenylbenzoate => 2-Polyprenylphenol. Reaction R04985.
4) 2-Polyprenylphenol => 2-Polyprenyl-6-hydroxyphenol. Reaction R08768.
5) 2-Polyprenyl-6-hydroxyphenol => 2-Polyprenyl-6-methoxyphenol. 2-Polyprenyl-6-hydroxyphenol + S-Adenosyl-L-methionine <=> 2-Polyprenyl-6-methoxyphenol + S-Adenosyl-L-homocysteine (R08769, EC 2.1.1.222). Catalysed by 2-polyprenyl-6-hydroxyphenyl methylase / 3-demethylubiquinone-9 3-methyltransferase: ubiG (sphantq_02748).
6) 2-Polyprenyl-6-methoxyphenol => 2-Methoxy-6-all-trans-polyprenyl-1,4-benzoquinol. 2-Polyprenyl-6-methoxyphenol + Oxygen <=> 2-Methoxy-6-all-trans-polyprenyl-1,4-benzoquinol + H2O (R12658, EC 1.14.13.-). Catalysed by 2-octaprenyl-6-methoxyphenol hydroxylase: ubiL (sphantq_01648).
7) 2-Methoxy-6-all-trans-polyprenyl-1,4-benzoquinol => 5-Methoxy-2-methyl-3-(all-trans-polyprenyl)benzene-1,4-diol. S-Adenosyl-L-methionine + 2-Methoxy-6-all-trans-polyprenyl-1,4-benzoquinol <=> S-Adenosyl-L-homocysteine + 5-Methoxy-2-methyl-3-(all-trans-polyprenyl)benzene-1,4-diol (R09737, EC 2.1.1.201). Catalysed by demethylmenaquinone methyltransferase / 2-methoxy-6-polyprenyl-1,4-benzoquinol methylase: ubiE (sphantq_02615).
8) 5-Methoxy-2-methyl-3-(all-trans-polyprenyl)benzene-1,4-diol => 3-Demethylubiquinol. Reaction R12067.
9) 3-Demethylubiquinol => Ubiquinol. S-Adenosyl-L-methionine + 3-Demethylubiquinol <=> S-Adenosyl-L-homocysteine + Ubiquinol (R12657, EC 2.1.1.64). Catalysed by 2-polyprenyl-6-hydroxyphenyl methylase / 3-demethylubiquinone-9 3-methyltransferase: ubiG.

## Further reactions
* Demethylmenaquinol => Menaquinol. Demethylmenaquinol + S-Adenosyl-L-methionine <=> Menaquinol + S-Adenosyl-L-homocysteine (R09736, EC 2.1.1.163). Catalysed by demethylmenaquinone methyltransferase / 2-methoxy-6-polyprenyl-1,4-benzoquinol methylase: ubiE.
* Phylloquinone => Phylloquinol. Phylloquinone + NADH + H+ <=> Phylloquinol + NAD+ (R03816, EC 1.6.5.2). Catalysed by NAD(P)H dehydrogenase (quinone): qorB_1 (sphantq_00586), qorB_2 (sphantq_04010).
* Menaquinone => Menaquinol. Menaquinone + H+ + NADH <=> Menaquinol + NAD+ (R02964, EC 1.6.5.2). Catalysed by NAD(P)H dehydrogenase (quinone): qorB_1, qorB_2.
* 2-Polyprenyl-6-methoxyphenol + Oxygen <=> 2-Polyprenyl-6-methoxy-1,4-benzoquinone + H2O (R08773, EC 1.14.13.-). Catalysed by 2-octaprenyl-6-methoxyphenol hydroxylase: ubiL.
* 2-Polyprenyl-6-methoxy-1,4-benzoquinone + S-Adenosyl-L-methionine <=> 2-Polyprenyl-3-methyl-6-methoxy-1,4-benzoquinone + S-Adenosyl-L-homocysteine (R08774). Catalysed by demethylmenaquinone methyltransferase / 2-methoxy-6-polyprenyl-1,4-benzoquinol methylase: ubiE.
